Cardiolipin Biosynthesis CL(i-12:0/i-20:0/i-17:0/a-15:0) (SMP0053846, PW054754)

Organism: Homo sapiens
Category: Disease

Summary:
Cardiolipin (CL) is an important component of the inner mitochondrial membrane where it constitutes about 20% of the total lipid composition. It is essential for the optimal function of numerous enzymes that are involved in mitochondrial energy metabolism. (Wikipedia) Cardiolipin biosynthesis occurs mainly in the mitochondria, but there also exists an alternative synthesis route for CDP-diacylglycerol that takes place in the endoplasmic reticulum. This second route may supplement this pathway. All membrane-localized enzymes are coloured dark green in the image. First, dihydroxyacetone phosphate (or glycerone phosphate) from glycolysis is used by the cytosolic enzyme glycerol-3-phosphate dehydrogenase [NAD(+)] to synthesize sn-glycerol 3-phosphate. Second, the mitochondrial outer membrane enzyme glycerol-3-phosphate acyltransferase esterifies an acyl-group to the sn-1 position of sn-glycerol 3-phosphate to form 1-acyl-sn-glycerol 3-phosphate (lysophosphatidic acid or LPA). Third, the enzyme 1-acyl-sn-glycerol-3-phosphate acyltransferase converts LPA into phosphatidic acid (PA or 1,2-diacyl-sn-glycerol 3-phosphate) by esterifying an acyl-group to the sn-2 position of the glycerol backbone. PA is then transferred to the inner mitochondrial membrane to continue cardiolipin synthesis. Fourth, magnesium-dependent phosphatidate cytidylyltransferase catalyzes the conversion of PA into CDP-diacylglycerol. Fifth, CDP-diacylglycerol--glycerol-3-phosphate 3-phosphatidyltransferase synthesizes phosphatidylglycerophosphate (PGP). Sixth, phosphatidylglycerophosphatase and protein-tyrosine phosphatase dephosphorylates PGP to form phosphatidylglycerol (PG). Last, cardiolipin synthase catalyzes the synthesis of cardiolipin by transferring a phosphatidyl group from a second CDP-diacylglycerol to PG. It requires a divalent metal cation cofactor. Newly synthesized cardiolipins undergo remodeling, a process carried out by the enzyme tafazzin. A mutated tafazzin gene disrupts this post-synthetic remodeling and causes Barth syndrome (BTHS), an X-linked human disease (PMID: 16973164). BTHS patients seem to lack acyl specificity and consequently, many potential cardiolipin species can exist (PMID: 16226238).

Reactions:
1. NADH + Dihydroxyacetone phosphate + Hydrogen Ion => NAD + Glycerol 3-phosphate; enzyme: Glycerol-3-phosphate dehydrogenase [NAD(+)], cytoplasmic (GPD1)
2. Isododecanoyl-CoA + Glycerol 3-phosphate => Coenzyme A + LPA(i-12:0/0:0); enzyme: Glycerol-3-phosphate acyltransferase 1, mitochondrial (GPAM)
3. LPA(i-12:0/0:0) + Isoeicosanoyl-CoA => Coenzyme A + PA(i-12:0/i-20:0); enzyme: 1-acyl-sn-glycerol-3-phosphate acyltransferase epsilon (AGPAT5)
4. Cytidine triphosphate + PA(i-12:0/i-20:0) => CDP-DG(i-12:0/i-20:0) + Pyrophosphate; enzyme: Phosphatidate cytidylyltransferase 2 (CDS2); EC 2.7.7.41
5. CDP-DG(i-12:0/i-20:0) + Glycerol 3-phosphate => Cytidine monophosphate + PGP(i-12:0/i-20:0); enzyme: CDP-diacylglycerol--glycerol-3-phosphate 3-phosphatidyltransferase, mitochondrial (PGS1); EC 2.7.8.5
6. Water + PGP(i-12:0/i-20:0) => Phosphate + PG(i-12:0/i-20:0); enzyme: Phosphatidylglycerophosphatase and protein-tyrosine phosphatase 1 (PTPMT1)
7. CDP-DG(i-17:0/a-15:0) + PG(i-12:0/i-20:0) => Cytidine monophosphate + CL(i-12:0/i-20:0/i-17:0/a-15:0); enzyme: Cardiolipin synthase (CRLS1)

Linked pathways:
Glycolysis via Dihydroxyacetone phosphate

Proteins:
Phosphatidate cytidylyltransferase 2 (CDS2, O95674); Cardiolipin synthase (CRLS1, Q9UJA2); CDP-diacylglycerol--glycerol-3-phosphate 3-phosphatidyltransferase, mitochondrial (PGS1, Q32NB8); Glycerol-3-phosphate acyltransferase 1, mitochondrial (GPAM, Q9HCL2); Glycerol-3-phosphate dehydrogenase [NAD(+)], cytoplasmic (GPD1, P21695); Phosphatidylglycerophosphatase and protein-tyrosine phosphatase 1 (PTPMT1, Q8WUK0); 1-acyl-sn-glycerol-3-phosphate acyltransferase epsilon (AGPAT5, Q9NUQ2)

Metabolites:
CDP-DG(i-12:0/i-20:0); CDP-DG(i-17:0/a-15:0); CL(i-12:0/i-20:0/i-17:0/a-15:0); Coenzyme A; Cytidine monophosphate; Cytidine triphosphate; Dihydroxyacetone phosphate; Glycerol 3-phosphate; Hydrogen Ion; Isododecanoyl-CoA; Isoeicosanoyl-CoA; LPA(i-12:0/0:0); NAD; NADH; PA(i-12:0/i-20:0); PG(i-12:0/i-20:0); PGP(i-12:0/i-20:0); Phosphate; Pyrophosphate; Water

References:
PMID 16678169, PMID 21173190, PMID 22409430, PMID 18238778, PMID 16460752, PMID 24549054, PMID 7772607, PMID 14702039, PMID 17974005